Naphthalene degradation in Arthrobacter luteolus
Subsystem of 98672.5 (emmamglass/ProbioticsAndWomensHealth), a genome-scale metabolic model of Arthrobacter luteolus. It holds 5 reactions and 18 genes.
The model file names no subsystems; reactions are grouped by the subsystem or pathway that their identifiers have in BiGG, VMH, KEGG or MetaCyc, so a group may be only a fragment of its pathway.
Identifiers like btk:BT9727_0165 are KEGG genes, often of other species, which seem to stand in for this genome's matching genes.

1. Alcohol:Nad+ Oxidoreductase (rxn31891_c), EC 1.1.1.1
   (2-Naphthyl)methanol + NAD <-> 2-Naphthaldehyde + NADH + H+  (cytosol)
   Genes: btk:BT9727_0165 or gez:FE251_09260 or rer:RER_26460 or salc:C2138_09045 or gmc:GY4MC1_3092 or arw:MB46_02820 or ret:RHE_CH00460 or lkf:DNL43_05005 or msm:MSMEG_6616 or mant:BHD05_11015 or laj:A0128_04240 or leif:HF024_06350 or sai:Saci_2126 or std:SPPN_10495 or cqf:GBG65_08445 or art:Arth_1320

2. 1-Hydroxymethylnaphthalene:Nad+ Oxidoreductase (rxn04726_c), EC 1.1.1.1
   1-Naphthalenemethanol + NAD <-> 1-Naphthaldehyde + NADH + H+  (cytosol)
   Genes: btk:BT9727_0165 or gez:FE251_09260 or rer:RER_26460 or salc:C2138_09045 or gmc:GY4MC1_3092 or arw:MB46_02820 or ret:RHE_CH00460 or lkf:DNL43_05005 or msm:MSMEG_6616 or mant:BHD05_11015 or laj:A0128_04240 or leif:HF024_06350 or sai:Saci_2126 or std:SPPN_10495 or cqf:GBG65_08445 or art:Arth_1320

3. Salicylate,Nadh:Oxygen Oxidoreductase (1-Hydroxylating,Decarboxylating) (rxn04748_c), EC 1.14.13.1
   m-Cresotic acid + NADH + O2 + 2 H+ -> H2O + NAD + CO2 + 4-Methylcatechol  (cytosol)
   Genes: artp:E5206_18425 or aaq:AOC05_08330

4. Salicylate,Nadh:Oxygen Oxidoreductase (1-Hydroxylating,Decarboxylating) (rxn04724_c), EC 1.14.13.1
   3-Methylsalicylate + NADH + O2 + 2 H+ -> H2O + NAD + CO2 + 3-Methylcatechol  (cytosol)
   Genes: artp:E5206_18425 or aaq:AOC05_08330

5. Salicylate,Nadh:Oxygen Oxidoreductase (1-Hydroxylating,Decarboxylating) (rxn04745_c), EC 1.14.13.1
   4-Hydroxymethylsalicylate + NADH + O2 + 2 H+ -> 4-Hydroxymethylcatechol + H2O + NAD + CO2  (cytosol)
   Genes: artp:E5206_18425 or aaq:AOC05_08330